Exchange and demand reactions in an organism or community that the file does not name
Subsystem of GCF_000011065.1-checkpoint (canc1993/cheshire-gapfilling), a genome-scale metabolic model of an organism or community that the file does not name. It holds 164 reactions.

Boundary reactions, extracellular space, both ways: (S)-Propane-1,2-diol; D-Glucose; H2O; 1,4-alpha-D-glucan; H+; 2-Phosphoglycolate; D-Glycerate 2-phosphate; 3'-AMP; 3'-cmp; 3'-GMP; 3 Hydroxyphenylacetic acid; 3-Hydroxypropanoate; L-alanine-D-glutamate-meso-2,6-diaminoheptanedioate; 3-Phospho-D-glycerate; 3'-UMP; 4-Hydroxy-benzyl alcohol; 4-Hydroxybenzoate; L-Alanine; 4-Hydroxy-L-threonine; Chloride; L-alanine-D-glutamate-meso-2,6-diaminoheptanedioate-D-alanine; 5-Methylthio-D-ribose; L-Arabinose; Alpha-L-Arabinan (3 subunits); 4-Aminobutanoate; Acetaldehyde; N-Acetyl-D-glucosamine; Choline; Phosphate; R Acetoin; Adenosine; Inosine; Ammonium; L-Malate; D-Alanyl-D-alanine; D-Alanine; L-Glutamine; Glycine; L-Threonine; L-Arginine; Allantoin; Cys-Gly; Maltose; Maltotriose; Starch n=1200 repeat units (300 repeat units amylose, 900 repeat units amylopectin, corresponds to potatoe starch); Amylose (n=300 repeat units, alpha-1,4-glc); N-Acetyl-D-glucosamine(anhydrous)N-Acetylmuramic acid; D Arabinose; Fe3+; Ornithine; Arsenite; Arsenate; Potassium; L-Proline; Cellobiose; Butyrate (n-C4:0); Benzoate; Calcium; Choline sulfate; Citrate; Magnesium; Mn2+; Co2+; Zinc; Cold adapted KDO(2)-lipid (A); CO2; Cu2+; Cu+; O2; L-Glutamate; Cytidine; Decanoate (n-C10:0); D-Lactate; Deoxyribose; 1-deoxy-D-xylulose; Phosphoethanolamine KDO(2)-lipid (A); D-Galacturonate; Ethanolamine; Fe2+; Fe(III)dicitrate; Enterochelin; Fe-enterobactin; Formamide; D-Fructose; L-Fucose; Sn-Glycero-3-phosphoethanolamine; Glycerophosphoglycerol; D-Galactose; Beta D-Galactose; D-Galactonate; Galactitol; D-Glucarate; D-Glucuronate; Beta-1,3/1,4-glucan (Barley, n=6, Glc beta1->3,4 Glc); Beta-1,3/1,4-glucan (Barley, n=4, Glc beta1->3,4 Glc); D-Glyceraldehyde; Glycine betaine; Glycogen (n=1500 repeat units) (glc alpha 1,4/6 glc); Glycerol; 4-Amino-4-deoxy-L-arabinose modified core oligosaccharide lipid A (G. metallireducens, variant 1); Hydrogen sulfide; Protoheme; 4-Hydroxyphenylacetate; Taurine; Isocitrate; Indole; KDO(2)-lipid IV(A); Alpha L Arabinan; Lactose; L-alanine-D-glutamate; L-alanine-L-glutamate; L-Cysteate; KDO(2)-lipid (A); L-Lactate; Laminaribiose; Laminarin (n=30 repeat units, beta -1,3 glc); L-Lyxose; Maltoheptaose; Maltohexaose; Mannotetraose; Melibiose; L-Methionine; L Methionine S oxide; L methionine R oxide; Methanesulfonate; Nicotinate; Nitrite; Nitrate; Nitric oxide; Uridine; Undecaprenyl diphosphate galactose-rhamnose-mannose-abequose-acetyl; Octanoate (n-C8:0); Phenylacetic acid; Phthiocerol dimycocerosate A (Mtb); Phosphoenolpyruvate; L-Prolinylglycine; Putrescine; Pullulan (n=1200 repeat units, alpha-1,4 and alph-1,6 bounds); Sulfate; Raffinose; Spermidine; D-Ribose; L-Rhamnose; Salmochelin-S4-Fe-III; Salmochelin-S4; Sulfite; Sulfur; Sucrose; D-tartrate; Tetrathionate.
Boundary reactions, extracellular space, both ways: Thymidine; Trehalose; Uracil; Xanthosine; Xylan (4 backbone units, 1 glcur side chain); Xylotriose; D-Xylose; Xylobiose.
Boundary reactions, cytosol, leaves the system: P-Cresol; 4-Hydroxy-benzyl alcohol; 5'-deoxyribose; Aminoacetaldehyde; Lipoate (protein bound); Siroheme.